TBepi3207_SEED_model (joshamilton/Hamilton_acI_2017), a genome-scale metabolic model of an organism or community that the file does not name: subsystems with one or two reactions
The model file names no subsystems; reactions are grouped by the subsystem or pathway that their identifiers have in BiGG, VMH, KEGG or MetaCyc, so a group may be only a fragment of its pathway.

Phenylalanine metabolism
- H+ + L-Phenylalanine => Phenethylamine + CO2 in the cytosol_0. L-Phenylalanine carboxy-lyase (EC 4.1.1.53), encoded by TBepi3207_CDS_2145.
- L-Phenylalanine + 2-Oxoglutarate <=> Phenylpyruvate + L-Glutamate in the cytosol_0. L-Phenylalanine:2-oxoglutarate aminotransferase (EC 2.6.1.58), encoded by TBepi3207_CDS_1545 and unknown gene.

Streptomycin biosynthesis
- Inositol 3-phosphate + H2O => L-Inositol + H+ + Phosphate in the cytosol_0. 1D-myo-Inositol 3-phosphate phosphahydrolase (EC 3.1.3.25), encoded by TBepi3207_CDS_1585.

Thiamine metabolism
- Glyceraldehyde3-phosphate + H+ + Pyruvate => 1-deoxy-D-xylulose5-phosphate + CO2 in the cytosol_0. 1-Deoxy-D-xylulose-5-phosphate pyruvate-lyase (carboxylating) (EC 2.2.1.7), encoded by TBepi3207_CDS_1366.

pentose phosphate pathway (oxidative branch) I
- NADP + D-glucose-6-phosphate <=> H+ + 6-phospho-D-glucono-1-5-lactone + NADPH in the cytosol_0. D-Glucose-6-phosphate:NADP+ 1-oxoreductase (EC 1.1.1.49), encoded by TBepi3207_CDS_1523.

Methane metabolism
- ATP + D-fructose-6-phosphate <=> ADP + D-fructose-1,6-bisphosphate in the cytosol_0. ATP:D-fructose-6-phosphate 1-phosphotransferase (EC 2.7.1.11), encoded by TBepi3207_CDS_1574.
- D-fructose-1,6-bisphosphate <=> Glyceraldehyde3-phosphate + Glycerone-phosphate in the cytosol_0. D-Fructose-1,6-bisphosphate D-glyceraldehyde-3-phosphate-lyase (EC 4.1.2.13), encoded by TBepi3207_CDS_2349.

superpathway of chorismate metabolism
- H2O + GTP => H+ + 7,8-Dihydroneopterin 3'-triphosphate + Formate in the cytosol_0. GTP 7,8-8,9-dihydrolase (EC 3.5.4.16), encoded by TBepi3207_CDS_1907.

D-Alanine metabolism
- L-Alanine <=> D-Alanine in the cytosol_0. L-Alanine racemase (EC 5.1.1.1), encoded by TBepi3207_CDS_1614.
- ATP + 2 D-Alanine => H+ + Phosphate + Ala-Ala + ADP in the cytosol_0. D-AlanineD-Alanine ligase (ADP-forming) (EC 6.3.2.4), encoded by TBepi3207_CDS_1315 or TBepi3207_CDS_2037.

Inositol phosphate metabolism
- H2O + Inositol 4-phosphate => L-Inositol + H+ + Phosphate in the cytosol_0. myo-Inositol 4-phosphate phosphahydrolase (EC 3.1.3.25), encoded by TBepi3207_CDS_1585.
- Inositol 1-phosphate + H2O => L-Inositol + H+ + Phosphate in the cytosol_0. myo-Inositol 1-phosphate phosphahydrolase (EC 3.1.3.25), encoded by TBepi3207_CDS_1585.

beta-Alanine metabolism
- beta-Alanine + ATP + Pantoate => AMP + PAN + PPi in the cytosol_0. Pantoate beta alanine ligase AMP forming (EC 6.3.2.1), encoded by TBepi3207_CDS_1911.
- NAD + CoA + 3-Oxopropanoate <=> CO2 + NADH + Acetyl-CoA in the cytosol_0. 3-Oxopropanoate:NAD+ oxidoreductase (decarboxylating, (EC 1.2.1.18), encoded by TBepi3207_CDS_1491.

Butanoate metabolism
- H+ + ATP + Acetoacetate + CoA => AMP + PPi + Acetoacetyl-CoA in the cytosol_0. Acetoacetate:CoA ligase (AMP-forming) (EC 6.2.1.16), encoded by TBepi3207_CDS_1374 and unknown gene.

ophiobolin F biosynthesis
- Isopentenyldiphosphate + Geranylgeranyl diphosphate => pendp + PPi in the cytosol_0. GGTT (EC 2.5.1.81), encoded by TBepi3207_CDS_1860.

Glutathione metabolism
- H2O + Cys-Gly <=> L-Cysteine + Glycine in the cytosol_0. membrane alanyl aminopeptidase (EC 3.4.13.3), encoded by TBepi3207_CDS_2203 or TBepi3207_CDS_2132 or TBepi3207_CDS_2506 or TBepi3207_CDS_2213.

Carbon fixation in photosynthetic organisms
- Glyceraldehyde3-phosphate + D-fructose-6-phosphate <=> D-Erythrose4-phosphate + D-Xylulose5-phosphate in the cytosol_0. D-Fructose 6-phosphate:D-glyceraldehyde-3-phosphate glycolaldehyde (EC 2.2.1.1), encoded by TBepi3207_CDS_1473.
- Sedoheptulose 1,7-bisphosphate <=> D-Erythrose4-phosphate + Glycerone-phosphate in the cytosol_0. Sedoheptulose 1,7-bisphosphate D-glyceraldehyde-3-phosphate-lyase (EC 4.1.2.13), encoded by TBepi3207_CDS_2349.

Vitamin B6 metabolism
- D-Erythrose4-phosphate + H2O + NAD => 2 H+ + NADH + 4-Phosphoerythronate in the cytosol_0. D-erythrose 4-phosphate:NAD+ oxidoreductase (EC 1.2.1.72), encoded by TBepi3207_CDS_1480.
- H+ + 2-Amino-3-oxo-4-phosphonooxybutyrate => CO2 + 3-Amino-2-oxopropyl phosphate in the cytosol_0. rxn05116, encoded by unknown gene.

ATP biosynthesis
- 4 H+ [extracellular_0] + Phosphate [cytosol_0] + ADP [cytosol_0] <=> ATP [cytosol_0] + 3 H+ [cytosol_0] + H2O [cytosol_0]. ATP synthase (four protons for one ATP) (EC 3.6.3.14), encoded by unknown genes and (TBepi3207_CDS_2014 or TBepi3207_CDS_1818) and TBepi3207_CDS_1819 and TBepi3207_CDS_1820 and unknown gene and (TBepi3207_CDS_2015 or TBepi3207_CDS_1817).

sedoheptulose bisphosphate bypass
- Sedoheptulose7-phosphate + ATP <=> ADP + Sedoheptulose 1,7-bisphosphate in the cytosol_0. ATP:Sedoheptulose 7-phosphate 1-phosphotransferase (EC 2.7.1.11), encoded by TBepi3207_CDS_1574.

Tryptophan metabolism
- L-Tryptophan + H+ => Tryptamine + CO2 in the cytosol_0. L-Tryptophan decarboxy-lyase (EC 4.1.1.28), encoded by TBepi3207_CDS_2145.
- H2O + 3-Hydroxy-L-kynurenine => H+ + 3-Hydroxyanthranilate + L-Alanine in the cytosol_0. 3-Hydroxy-L-kynurenine hydrolase (EC 3.7.1.3), encoded by TBepi3207_CDS_1669.

long-chain fatty acid activation
- ocdca + H+ + ATP + CoA => AMP + PPi + strcoa in the cytosol_0. fatty-acid--CoA ligase (octadecanoate) (EC 6.2.1.3), encoded by TBepi3207_CDS_1374.
- H+ + ATP + Myristic acid + CoA => Myristoyl-CoA + AMP + PPi in the cytosol_0. fatty-acid--CoA ligase (tetradecanoate) (EC 6.2.1.3), encoded by TBepi3207_CDS_1374.

Fatty Acid Degradation
- (S)-3-Hydroxybutyryl-CoA <=> Crotonyl-CoA + H2O in the cytosol_0. (S)-3-Hydroxybutanoyl-CoA hydro-lyase (EC 4.2.1.17), encoded by TBepi3207_CDS_2009 or TBepi3207_CDS_1975.

Glycerolipid metabolism
- ATP + Glycerol <=> Glycerol-3-phosphate + ADP in the cytosol_0. ATP:glycerol 3-phosphotransferase (EC 2.7.1.30), encoded by TBepi3207_CDS_1877 or TBepi3207_CDS_608.
- H2O + NAD + D-Glyceraldehyde => 2 H+ + NADH + Glycerate in the cytosol_0. D-Glyceraldehyde:NAD+ oxidoreductase (EC 1.2.1.3), encoded by TBepi3207_CDS_2019 or TBepi3207_CDS_2332 or TBepi3207_CDS_2331 or TBepi3207_CDS_1740.

aerobic respiration I (cytochrome c)
- H+ + Ubiquinone-8 + NADH => Ubiquinol-8 + NAD in the cytosol_0. NADH dehydrogenase (ubiquinone-8 ) (EC 1.6.5.3), encoded by TBepi3207_CDS_2432.

Nitrogen metabolism
- H+ + H2CO3 <=> H2O + CO2 in the cytosol_0. Carbonic acid hydro-lyase (EC 4.2.1.1), encoded by TBepi3207_CDS_1762.
- 2 H+ + Carbamate <=> NH3 + CO2 in the cytosol_0. carbamate hydro-lyase (EC 4.2.1.104), encoded by unknown gene.

superpathway of histidine, purine, and pyrimidine biosynthesis
- Ubiquinone-8 + S-Dihydroorotate => Ubiquinol-8 + Orotate in the cytosol_0. dihydoorotic acid dehydrogenase (quinone8) (EC 1.3.3.1), encoded by TBepi3207_CDS_1392 and TBepi3207_CDS_1393.

enterobacterial common antigen biosynthesis
- UDP-N-acetylglucosamine + Undecaprenylphosphate <=> UMP + Undecaprenyl diphospho N-acetyl-glucosamine in the cytosol_0. UDP-N-acetylglucosamine:undecaprenylphosphate N-acetylglucosamine -1-phosphate transferase (EC 2.7.8.33), encoded by TBepi3207_CDS_2023 or TBepi3207_CDS_1828.

aminopropanol phosphate biosynthesis II
- L-2-Amino-acetoacetate + H+ => Aminoacetone + CO2 in the cytosol_0. L-2-amino-3-oxobutanoate decarboxylation (spontaneous), encoded by unknown gene.

Tropane, piperidine and pyridine alkaloid biosynthesis
- 2-Aminoadipate 6-semialdehyde => delta1-Piperideine-6-L-carboxylate + H+ + H2O in the cytosol_0. 2-Aminoadipate 6-semialdehyde (EC 1.4.1.18), encoded by unknown gene.

Lysine degradation
- 2-Oxo-6-aminocaproate => delta1-Piperideine-2-carboxylate + H+ + H2O in the cytosol_0. 6-Amino-2-oxohexanoate cyclation, encoded by unknown gene.